. (ModelSEED/MicrobiomeNotebooks): Inositol phosphate metabolism
Organism: Parabacteroides johnsonii DSM 18315
3 reactions and 3 genes.
The model file names no subsystems; reactions are grouped by the subsystem or pathway that their identifiers have in BiGG, VMH, KEGG or MetaCyc, so a group may be only a fragment of its pathway.

reaction | equation | compartment | EC | gene rule | PMID
1D-myo-Inositol 1-phosphate phosphohydrolase | H2O + Inositol 1-phosphate => Phosphate + L-Inositol | cytosol | 3.1.3.25 | HENFFC_17800 | -
1D-myo-Inositol 4-phosphate phosphohydrolase | H2O + Inositol 4-phosphate => Phosphate + L-Inositol | cytosol | 3.1.3.25 | HENFFC_17800 | -
2,4,6/3,5-Pentahydroxycyclohexanone hydro-lyase | 2-Inosose => H2O + DKDI | cytosol | 4.2.1.44 | HENFFC_02105 or HENFFC_12055 | -